Erysipelotrichaceae bacterium 5_2_54FAA (cgj-tang/MAMBO_MCMC_run): Threonine and Lysine Metabolism
Organism: Erysipelotrichaceae bacterium
8 reactions and 9 genes.
The model file names no subsystems; reactions are grouped by the subsystem or pathway that their identifiers have in BiGG, VMH, KEGG or MetaCyc, so a group may be only a fragment of its pathway.

1. L-2-amino-3-oxobutanoate decarboxylation (spontaneous), EC 1.1.1.381
   L-2-amino-3-oxobutanoic acid + H+ -> ammonioacetone + CO2  (cytosol)

2. diaminopimelate decarboxylase, EC 4.1.1.20
   meso-2,6-Diaminoheptanedioate + H+ -> CO2 + L-lysinium(1+)  (cytosol)
   Genes: 552396.3.peg.139

3. homoserine dehydrogenase (NADPH), EC 1.1.1.3
   L-homoserine + NADP+ <-> L-Aspartate 4-semialdehyde + H+ + NADPH  (cytosol)
   Genes: 552396.3.peg.2120

4. aspartate-semialdehyde dehydrogenase, EC 1.2.1.11
   L-Aspartate 4-semialdehyde + NADP+ + phosphate <-> 4-Phospho-L-aspartate + H+ + NADPH  (cytosol)
   Genes: 552396.3.peg.2122

5. dihydrodipicolinate synthase, EC 4.3.3.7
   L-Aspartate 4-semialdehyde + pyruvate -> 2,3-Dihydrodipicolinate + 2 H2O + H+  (cytosol)
   Genes: 552396.3.peg.141 or 552396.3.peg.846

6. dihydrodipicolinate reductase (NADPH), EC 1.3.1.26
   2,3-Dihydrodipicolinate + H+ + NADPH -> NADP+ + 2,3,4,5-Tetrahydrodipicolinate  (cytosol)
   Genes: 552396.3.peg.142

7. homoserine kinase, EC 2.7.1.39
   ATP + L-homoserine -> ADP + H+ + O-phosphonato-L-homoserine(2-)  (cytosol)
   Genes: 552396.3.peg.131 or 552396.3.peg.2118

8. threonine synthase, EC 4.2.3.1
   H2O + O-phosphonato-L-homoserine(2-) -> phosphate + L-threonine  (cytosol)
   Genes: 552396.3.peg.2119

Genes: 552396.3.peg.2122, 552396.3.peg.139, 552396.3.peg.142, 552396.3.peg.141, 552396.3.peg.846, 552396.3.peg.2120, 552396.3.peg.131, 552396.3.peg.2118, 552396.3.peg.2119